Transport, extracellular in Homo sapiens (part 50 of 94)
Subsystem of Male whole body metabolic reconstruction, Harvetta. (Digital-Metabolic-Twin-Centre/gpuGEM), a genome-scale metabolic model of Homo sapiens. It holds 17797 reactions and 281 genes.

- 2 Sodium [extracellular space] + Chloride ion [extracellular space] + 4-Hydroxyproline [extracellular space] → 2 Sodium [cytosol] + Chloride ion [cytosol] + 4-Hydroxyproline [cytosol]. Transport of L-Oh-Proline by the Apical Imino Amino Acid Transporters in Kidney And Intestine, encoded by SLC6A20 and CLTRN. MetaNetX MNXR95046.
- Sodium [extracellular space] + L-Alanine [extracellular space] + 4-Hydroxyproline [cytosol] → Sodium [cytosol] + L-Alanine [cytosol] + 4-Hydroxyproline [extracellular space]. Transport of Hydroxy-Proline, encoded by SLC1A4. MetaNetX MNXR95021.
- 4-Hydroxyproline [extracellular space] ⇌ 4-Hydroxyproline [mitochondrion]. Transport of Trans-4-Hydroxy-L-Proline, no gene assigned. MetaNetX MNXR95022.
- 3 Sodium [cytosol] + Chloride ion [cytosol] + Isovalerylglycine [cytosol] ⇌ 3 Sodium [extracellular space] + Chloride ion [extracellular space] + Isovalerylglycine [extracellular space]. "Isovalerylglycine Transport, Extracellular", encoded by SLC6A5.
- 2 Sodium [extracellular space] + Chloride ion [extracellular space] + Taurine [extracellular space] → 2 Sodium [cytosol] + Chloride ion [cytosol] + Taurine [cytosol]. Transport of Taurine by Beta Transport System, encoded by SLC6A6. MetaNetX MNXR104729.
- Chloride ion [cytosol] + 2 Sulfate [extracellular space] → Chloride ion [extracellular space] + 2 Sulfate [cytosol]. Sulfate Transport via Chloride Antiport (2:1), encoded by SLC26A6 or SLC26A6 or SLC26A6. MetaNetX MNXR104462.
- 2 Sodium [extracellular space] + Chloride ion [extracellular space] + Ureidopropionic acid [extracellular space] ⇌ 2 Sodium [cytosol] + Chloride ion [cytosol] + Ureidopropionic acid [cytosol]. Transport of 3-Ureidopropionate, no gene assigned.
- Sodium [extracellular space] + Chloride ion [extracellular space] + Betaine [extracellular space] ⇌ Sodium [cytosol] + Betaine [cytosol] + Chloride ion [cytosol]. Betaine Transport by Bgt, encoded by SLC6A12.
- 2 Sodium [extracellular space] + Betaine [extracellular space] ⇌ 2 Sodium [cytosol] + Betaine [cytosol]. Betaine Transport (Sodium Symport) (2:1), encoded by SLC6A12.
- 2 Sodium [extracellular space] + Sulfate [extracellular space] ⇌ 2 Sodium [cytosol] + Sulfate [cytosol]. Sulfate Transport via Sodium Symport, encoded by SLC13A4. MetaNetX MNXR104467.
- Sulfate [extracellular space] + Methylmalonic acid [cytosol] ⇌ Sulfate [cytosol] + Methylmalonic acid [extracellular space]. "Transport of Methylmalonate, Antiport with Sulphate", no gene assigned.
- Phosphate [extracellular space] + Methylmalonic acid [cytosol] ⇌ Phosphate [cytosol] + Methylmalonic acid [extracellular space]. "Transport of Methylmalonate, Antiport with Phsophate", no gene assigned.
- 2 Sodium [extracellular space] + Taurine [extracellular space] ⇌ 2 Sodium [cytosol] + Taurine [cytosol]. Taurine Transport (Sodium Symport) (2:1), encoded by SLC6A6.
- Hydrogen Ion [extracellular space] + Folic acid [extracellular space] → Hydrogen Ion [cytosol] + Folic acid [cytosol]. Transport of Folate, encoded by SLC46A1.
- H2O [cytosol] + Folic acid [extracellular space] ⇌ H2O [extracellular space] + Folic acid [cytosol]. Folate Transport via Anion Antiport, encoded by SLC19A1 or SLC19A1. MetaNetX MNXR99613.
- Folic acid [extracellular space] + Hydroxide [cytosol] ⇌ Folic acid [cytosol] + Hydroxide [extracellular space]. Folate Transport via Anion Antiport, no gene assigned.
- 20a-Dihydroprogesterone [extracellular space] + Hydroxide [cytosol] ⇌ 20a-Dihydroprogesterone [cytosol] + Hydroxide [extracellular space]. "Hydroxyprogesterone Transport, Antiport", encoded by SLC19A1.
- 20a-Dihydroprogesterone [cytosol] ⇌ 20a-Dihydroprogesterone [extracellular space]. HMR_7977 (EC 1.1.1.27), no gene assigned.
- Hydrogen Ion [extracellular space] + L-Arginine [cytosol] + L-Methionine [extracellular space] → Hydrogen Ion [cytosol] + L-Arginine [extracellular space] + L-Methionine [cytosol]. Transport of Methionine by Y+Lat1 Or Y+Lat2 with Symporter of H, encoded by (SLC3A2 and SLC7A6) or (SLC7A7 and SLC3A2). MetaNetX MNXR101494.
- L-Tryptophan [cytosol] + L-Methionine [extracellular space] ⇌ L-Methionine [cytosol] + L-Tryptophan [extracellular space]. Amino Acid-Polyamine-Organocation (Apc) Tcdb:2.A.3.8.1, encoded by SLC7A5. MetaNetX MNXR105551.
- L-Methionine [extracellular space] + L-Phenylalanine [cytosol] ⇌ L-Methionine [cytosol] + L-Phenylalanine [extracellular space]. Amino Acid-Polyamine-Organocation (Apc) Tcdb:2.A.3.8.1, encoded by SLC7A5. MetaNetX MNXR105552.
- L-Tyrosine [cytosol] + L-Methionine [extracellular space] ⇌ L-Methionine [cytosol] + L-Tyrosine [extracellular space]. Amino Acid-Polyamine-Organocation (Apc) Tcdb:2.A.3.8.1, encoded by SLC7A5. MetaNetX MNXR105553.
- L-Methionine [extracellular space] + L-Valine [cytosol] ⇌ L-Methionine [cytosol] + L-Valine [extracellular space]. Amino Acid-Polyamine-Organocation (Apc) Tcdb:2.A.3.8.1, encoded by SLC7A5. MetaNetX MNXR105557.
- L-Threonine [cytosol] + L-Methionine [extracellular space] ⇌ L-Threonine [extracellular space] + L-Methionine [cytosol]. Amino Acid-Polyamine-Organocation (Apc) Tcdb:2.A.3.8.1, encoded by SLC7A5. MetaNetX MNXR105558.
- Sodium [extracellular space] + L-Threonine [extracellular space] → Sodium [cytosol] + L-Threonine [cytosol]. L-Threonine via Sodium Symport, encoded by SLC6A14 or SLC38A1 or SLC38A2 or (SLC6A19 and CLTRN) or (SLC6A19 and ACE2). MetaNetX MNXR104842.
- Sodium [extracellular space] + L-Serine [extracellular space] + L-Threonine [cytosol] → Sodium [cytosol] + L-Serine [cytosol] + L-Threonine [extracellular space]. L-Serine/L-Threonine Na-Dependent Exchange (Ser-L In), encoded by SLC1A4 or SLC1A5. MetaNetX MNXR104349.
- L-Serine [extracellular space] + L-Tryptophan [cytosol] ⇌ L-Serine [cytosol] + L-Tryptophan [extracellular space]. Amino Acid-Polyamine-Organocation (Apc) Tcdb:2.A.3.8.1, encoded by SLC7A5. MetaNetX MNXR105540.
- L-Serine [extracellular space] + L-Phenylalanine [cytosol] ⇌ L-Serine [cytosol] + L-Phenylalanine [extracellular space]. Amino Acid-Polyamine-Organocation (Apc) Tcdb:2.A.3.8.1, encoded by SLC7A5. MetaNetX MNXR105541.
- Sodium [extracellular space] + L-Phenylalanine [extracellular space] → Sodium [cytosol] + L-Phenylalanine [cytosol]. Transport of L-Phenylalanine via Sodium Symport, encoded by (SLC38A2) or (SLC7A3) or (SLC6A14) or (SLC7A2) or (SLC38A1) or (SLC7A1) or (SLC38A4) or ((SLC6A19) and (CLTRN or ACE2)). MetaNetX MNXR102636.
- L-Phenylalanine [extracellular space] ⇌ L-Phenylalanine [cytosol]. Transport of L-Phenylalanine via Diffusion, encoded by SLC16A10 or SLC43A2 or SLC43A1. MetaNetX MNXR102637.
- L-Phenylalanine [cytosol] + L-Tryptophan [extracellular space] ⇌ L-Tryptophan [cytosol] + L-Phenylalanine [extracellular space]. Amino Acid-Polyamine-Organocation (Apc) Tcdb:2.A.3.8.1, encoded by SLC7A5. MetaNetX MNXR105561.
- L-Tyrosine [cytosol] + L-Phenylalanine [extracellular space] ⇌ L-Phenylalanine [cytosol] + L-Tyrosine [extracellular space]. Amino Acid-Polyamine-Organocation (Apc) Tcdb:2.A.3.8.1, encoded by SLC7A5.
- L-Phenylalanine [extracellular space] + L-Proline [cytosol] ⇌ L-Phenylalanine [cytosol] + L-Proline [extracellular space]. Amino Acid-Polyamine-Organocation (Apc) Tcdb:2.A.3.8.1, encoded by SLC7A5. MetaNetX MNXR105571.
- L-Phenylalanine [extracellular space] + L-Valine [cytosol] ⇌ L-Phenylalanine [cytosol] + L-Valine [extracellular space]. Amino Acid-Polyamine-Organocation (Apc) Tcdb:2.A.3.8.1, encoded by SLC7A5.
- L-Threonine [cytosol] + L-Phenylalanine [extracellular space] ⇌ L-Threonine [extracellular space] + L-Phenylalanine [cytosol]. Amino Acid-Polyamine-Organocation (Apc) Tcdb:2.A.3.8.1, encoded by SLC7A5.
- L-Phenylalanine [cytosol] + L-Kynurenine [extracellular space] ⇌ L-Kynurenine [cytosol] + L-Phenylalanine [extracellular space]. Transport of L-Kynurenine, encoded by SLC7A8.
- L-Kynurenine [extracellular space] ⇌ L-Kynurenine [cytosol]. Transport of L-Kynurenine, encoded by SLC43A1 or SLC43A2.
- L-Leucine [cytosol] + L-Kynurenine [extracellular space] ⇌ L-Kynurenine [cytosol] + L-Leucine [extracellular space]. Transport of L-Kynurenine, encoded by SLC43A1.
- Hydrogen Ion [extracellular space] + L-Arginine [cytosol] + L-Phenylalanine [extracellular space] → Hydrogen Ion [cytosol] + L-Arginine [extracellular space] + L-Phenylalanine [cytosol]. Transport of Phenylalanine by Y+Lat1 Or Y+Lat2 with Symport of H, encoded by (SLC3A2 and SLC7A6) or (SLC7A7 and SLC3A2). MetaNetX MNXR102638.
- L-Serine [extracellular space] + L-Threonine [cytosol] ⇌ L-Serine [cytosol] + L-Threonine [extracellular space]. Amino Acid-Polyamine-Organocation (Apc) Tcdb:2.A.3.8.1, encoded by SLC7A5. MetaNetX MNXR105548.
- L-Serine [extracellular space] + L-Tyrosine [cytosol] ⇌ L-Serine [cytosol] + L-Tyrosine [extracellular space]. Amino Acid-Polyamine-Organocation (Apc) Tcdb:2.A.3.8.1, encoded by SLC7A5. MetaNetX MNXR105542.
- L-Serine [extracellular space] + L-Valine [cytosol] ⇌ L-Serine [cytosol] + L-Valine [extracellular space]. Amino Acid-Polyamine-Organocation (Apc) Tcdb:2.A.3.8.1, encoded by SLC7A5. MetaNetX MNXR105547.
- L-Serine [extracellular space] ⇌ L-Serine [cytosol]. Major Facilitator (Mfs) Tcdb:2.A.1.44.1, encoded by SLC43A1. MetaNetX MNXR104354.
- Sodium [extracellular space] + L-Valine [extracellular space] → Sodium [cytosol] + L-Valine [cytosol]. L-Valine Transport in via Sodium Symport, encoded by SLC6A14 or (SLC6A19 and CLTRN) or (SLC6A19 and ACE2). MetaNetX MNXR105189.
- L-Valine [extracellular space] ⇌ L-Valine [cytosol]. L-Valine Transport via Diffusion (Extracellular to Cytosol), encoded by SLC43A1 or SLC43A2. MetaNetX MNXR105190.
- L-Tryptophan [extracellular space] + L-Valine [cytosol] ⇌ L-Tryptophan [cytosol] + L-Valine [extracellular space]. Amino Acid-Polyamine-Organocation (Apc) Tcdb:2.A.3.8.1, encoded by SLC7A5. MetaNetX MNXR105567.
- L-Tyrosine [cytosol] + L-Tryptophan [extracellular space] ⇌ L-Tryptophan [cytosol] + L-Tyrosine [extracellular space]. Amino Acid-Polyamine-Organocation (Apc) Tcdb:2.A.3.8.1, encoded by SLC7A5. MetaNetX MNXR105562.
- L-Proline [cytosol] + L-Tryptophan [extracellular space] ⇌ L-Tryptophan [cytosol] + L-Proline [extracellular space]. Amino Acid-Polyamine-Organocation (Apc) Tcdb:2.A.3.8.1, encoded by SLC7A5. MetaNetX MNXR105565.
- L-Proline [cytosol] + L-Tyrosine [extracellular space] ⇌ L-Tyrosine [cytosol] + L-Proline [extracellular space]. Amino Acid-Polyamine-Organocation (Apc) Tcdb:2.A.3.8.1, encoded by SLC7A5. MetaNetX MNXR105575.
- L-Proline [extracellular space] + L-Valine [cytosol] ⇌ L-Proline [cytosol] + L-Valine [extracellular space]. Amino Acid-Polyamine-Organocation (Apc) Tcdb:2.A.3.8.1, encoded by SLC7A5. MetaNetX MNXR105593.
- L-Threonine [cytosol] + L-Proline [extracellular space] ⇌ L-Threonine [extracellular space] + L-Proline [cytosol]. Amino Acid-Polyamine-Organocation (Apc) Tcdb:2.A.3.8.1, encoded by SLC7A5. MetaNetX MNXR105594.
- 2 Sodium [extracellular space] + L-Proline [extracellular space] ⇌ 2 Sodium [cytosol] + L-Proline [cytosol]. Proline Transport (Sodium Symport) (2:1), encoded by SLC6A7.
- L-Proline [extracellular space] ⇌ L-Proline [cytosol]. Transport of Proline via Pat4, encoded by SLC36A4. MetaNetX MNXR4457.
- L-Threonine [cytosol] + L-Tryptophan [extracellular space] ⇌ L-Threonine [extracellular space] + L-Tryptophan [cytosol]. Amino Acid-Polyamine-Organocation (Apc) Tcdb:2.A.3.8.1, encoded by SLC7A5. MetaNetX MNXR105568.
- L-Threonine [cytosol] + L-Tyrosine [extracellular space] ⇌ L-Threonine [extracellular space] + L-Tyrosine [cytosol]. Amino Acid-Polyamine-Organocation (Apc) Tcdb:2.A.3.8.1, encoded by SLC7A5. MetaNetX MNXR105578.
- L-Threonine [cytosol] + L-Valine [extracellular space] ⇌ L-Threonine [extracellular space] + L-Valine [cytosol]. Amino Acid-Polyamine-Organocation (Apc) Tcdb:2.A.3.8.1, encoded by SLC7A5. MetaNetX MNXR105601.
- L-Threonine [extracellular space] ⇌ L-Threonine [cytosol]. Major Facilitator (Mfs) Tcdb:2.A.1.44.1, encoded by SLC43A1. MetaNetX MNXR104852.
- L-Tyrosine [extracellular space] + L-Valine [cytosol] ⇌ L-Tyrosine [cytosol] + L-Valine [extracellular space]. Amino Acid-Polyamine-Organocation (Apc) Tcdb:2.A.3.8.1, encoded by SLC7A5. MetaNetX MNXR105577.
- L-Tyrosine [extracellular space] ⇌ L-Tyrosine [cytosol]. L-Tyrosine Transport, encoded by SLC16A10. MetaNetX MNXR105002.
- L-Tryptophan [cytosol] + Hydroxykynurenine [extracellular space] ⇌ Hydroxykynurenine [cytosol] + L-Tryptophan [extracellular space]. Transport of 3-Hydroxy-L-Kynurenine, encoded by SLC7A5.
- Sodium [extracellular space] + L-Tryptophan [extracellular space] → Sodium [cytosol] + L-Tryptophan [cytosol]. L-Tryptophan Transport in via Sodium Symport, encoded by SLC6A14 or (SLC6A19 and CLTRN) or (SLC6A19 and ACE2). MetaNetX MNXR104951.
- L-Tryptophan [extracellular space] ⇌ L-Tryptophan [cytosol]. L-Tryptophan Transport, encoded by SLC6A14 or (SLC6A19 and CLTRN) or (SLC6A19 and ACE2). MetaNetX MNXR104949.
- Sodium [extracellular space] + L-Tyrosine [extracellular space] → Sodium [cytosol] + L-Tyrosine [cytosol]. L-Tyrosine Transport in via Sodium Symport, encoded by SLC6A14 or (SLC6A19 and CLTRN) or (SLC6A19 and ACE2). MetaNetX MNXR105004.
- Hydrogen Ion [extracellular space] + Taurine [extracellular space] → Hydrogen Ion [cytosol] + Taurine [cytosol]. Transport of Taurine by Pat1, encoded by SLC36A1. MetaNetX MNXR104731.
- Hydrogen Ion [extracellular space] + N-Acetylneuraminic acid [extracellular space] → Hydrogen Ion [cytosol] + N-Acetylneuraminic acid [cytosol]. N-Acetylneuraminate Proton Symport, no gene assigned. MetaNetX MNXR95291.
- Hydrogen Ion [extracellular space] + "5,10-Methylene-THF" [extracellular space] → Hydrogen Ion [cytosol] + "5,10-Methylene-THF" [cytosol]. Transport by Pcet into Extracellular Space, encoded by SLC46A1.
- Hydrogen Ion [extracellular space] + "1,1-Dimethylbiguanide" [extracellular space] → Hydrogen Ion [cytosol] + "1,1-Dimethylbiguanide" [cytosol]. HMR_9584 (EC 1.97.1.10), encoded by SLC47A1 or SLC47A2.
- "1,1-Dimethylbiguanide" [cytosol] ⇌ "1,1-Dimethylbiguanide" [extracellular space]. HMR_9583 (EC 3.1.6.2), encoded by SLC22A2 or SLC22A1.
- Hydrogen Ion [extracellular space] + D-Ribose [extracellular space] → Hydrogen Ion [cytosol] + D-Ribose [cytosol]. Ribose Transport in via Proton Symporter, no gene assigned. MetaNetX MNXR104037.
- D-Ribose [extracellular space] ⇌ D-Ribose [cytosol]. Ribose Transport via Diffusion, no gene assigned. MetaNetX MNXR104036.
- Spermine [extracellular space] ⇌ Spermine [cytosol]. Absorption for Spermine Across the Basolateral Side, encoded by SLC22A1.
- Hydrogen carbonate [cytosol] + Bilirubin [extracellular space] ⇌ Hydrogen carbonate [extracellular space] + Bilirubin [cytosol]. Bilirubin Transport via Bicarbonate Antiport, encoded by SLCO1B1. MetaNetX MNXR96261.
- Hydrogen carbonate [cytosol] + Bilirubin [extracellular space] + Glutathione [cytosol] ⇌ Hydrogen carbonate [extracellular space] + Bilirubin [cytosol] + Glutathione [extracellular space]. Resistance-Nodulation-Cell Division (Rnd) Tcdb:2.A.60.1.14, encoded by SLCO1A2. MetaNetX MNXR106090.
- Hydrogen carbonate [cytosol] + Mono(Glucosyluronic Acid)Bilirubin [extracellular space] + Glutathione [cytosol] ⇌ Hydrogen carbonate [extracellular space] + Mono(Glucosyluronic Acid)Bilirubin [cytosol] + Glutathione [extracellular space]. Resistance-Nodulation-Cell Division (Rnd) Tcdb:2.A.60.1.5, encoded by SLCO1B1. MetaNetX MNXR106099.
- Mono(Glucosyluronic Acid)Bilirubin [extracellular space] ⇌ Mono(Glucosyluronic Acid)Bilirubin [cytosol]. Organic Anion Transporter 5 Utilized Transport, encoded by SLC22A10. MetaNetX MNXR96257.
- Hydrogen carbonate [cytosol] + Glutathione [cytosol] + Taurocholic acid [extracellular space] ⇌ Hydrogen carbonate [extracellular space] + Glutathione [extracellular space] + Taurocholic acid [cytosol]. Resistance-Nodulation-Cell Division (Rnd) Tcdb:2.A.60.1.14, encoded by SLCO1A2. MetaNetX MNXR106038.
- Hydrogen carbonate [cytosol] + Glutathione [cytosol] + Prostaglandin E2 [extracellular space] ⇌ Hydrogen carbonate [extracellular space] + Prostaglandin E2 [cytosol] + Glutathione [extracellular space]. Resistance-Nodulation-Cell Division (Rnd) Tcdb:2.A.60.1.14, encoded by SLCO1A2. MetaNetX MNXR106094.
- Hydrogen carbonate [cytosol] + Glycocholic acid [extracellular space] ⇌ Hydrogen carbonate [extracellular space] + Glycocholic acid [cytosol]. Glycocholate Transport via Bicarbonate Antiport, encoded by SLCO1A2 or SLCO1B3 or SLCO1B1. MetaNetX MNXR100070.
- Hydrogen carbonate [extracellular space] + 2 Sodium [extracellular space] → Hydrogen carbonate [cytosol] + 2 Sodium [cytosol]. Anion Exchanger (Ae) Tcdb:2.A.31.2.8 (EC 2.3.1.86), encoded by SLC4A5.
- 2 Hydrogen carbonate [cytosol] + Sulfate [extracellular space] → 2 Hydrogen carbonate [extracellular space] + Sulfate [cytosol]. Sulfate Transport via Bicarbonate Antiport, encoded by SLC26A7 or SLC26A9 or SLC26A2 or SLC26A7 or SLC26A8 or SLC26A11 or SLC26A1 or SLC26A8 or SLC26A1 or SLC26A1 or SLC26A9 or SLC26A3. MetaNetX MNXR104463.
- Hydrogen carbonate [cytosol] + Hyocholic acid [extracellular space] ⇌ Hydrogen carbonate [extracellular space] + Hyocholic acid [cytosol]. hyocholic acid transport via bicarbonate countertransport, encoded by SLCO1B3 or SLCO1B1 or SLC51B or SLC51A.
- Hydrogen carbonate [cytosol] + Prostaglandin I2 [extracellular space] ⇌ Hydrogen carbonate [extracellular space] + Prostaglandin I2 [cytosol]. Prostaglandin I2 Transport, no gene assigned. MetaNetX MNXR103206.
- Hydrogen carbonate [extracellular space] + Serotonin [cytosol] + "1-(S-Glutathionyl)-2,4-Dinitrobenzene" [extracellular space] → Hydrogen carbonate [cytosol] + Serotonin [extracellular space] + "1-(S-Glutathionyl)-2,4-Dinitrobenzene" [cytosol]. Resistance-Nodulation-Cell Division (Rnd) Tcdb:2.A.60.1.14, encoded by SLCO1A2. MetaNetX MNXR106304.
- Hydrogen carbonate [cytosol] + Sulfochenodeoxycholate [extracellular space] + "1-(S-Glutathionyl)-2,4-Dinitrobenzene" [cytosol] → Hydrogen carbonate [extracellular space] + Sulfochenodeoxycholate [cytosol] + "1-(S-Glutathionyl)-2,4-Dinitrobenzene" [extracellular space]. Resistance-Nodulation-Cell Division (Rnd) Tcdb:2.A.60.1.14, encoded by SLCO1A2. MetaNetX MNXR106088.
- Hydrogen carbonate [cytosol] + Sulfochenodeoxycholate [extracellular space] ⇌ Hydrogen carbonate [extracellular space] + Sulfochenodeoxycholate [cytosol]. Chenodeoxycholic acid 3-sulfate transport via bicarbonate countertransport, encoded by ABCC3 or ABCC3 or ABCC3 or ABCC4 or ABCC2 or ABCG2.
- Hydrogen carbonate [extracellular space] + Phosphoenolpyruvic acid [cytosol] ⇌ Hydrogen carbonate [cytosol] + Phosphoenolpyruvic acid [extracellular space]. Transport of Phosphoenolpyruvate, no gene assigned.
- Hydrogen carbonate [extracellular space] + Deoxycholic acid [cytosol] ⇌ Hydrogen carbonate [cytosol] + Deoxycholic acid [extracellular space]. "Transport of Deoxycholate, Antiport with Bicarbonate", no gene assigned.
- Serotonin [extracellular space] ⇌ Serotonin [cytosol]. Serotonin Uniport, encoded by SLC22A1 or SLC22A2 or SLC22A2. MetaNetX MNXR104538.
- Taurocholic acid [extracellular space] ⇌ Taurocholic acid [cytosol]. Bile Acid Intracellular Transport, no gene assigned. MetaNetX MNXR104745.
- Zinc (II) ion [cytosol] → Zinc (II) ion [extracellular space]. Cation Diffusion Facilitator (Cdf) Tcdb:2.A.4.2.3, encoded by SLC30A1.
- Thiamine [extracellular space] ⇌ Thiamine [cytosol]. Thiamine Transprot (Passive - Red Blood Cell), no gene assigned. MetaNetX MNXR104831.
- Formic acid [cytosol] + Pyruvic acid [extracellular space] ⇌ Pyruvic acid [cytosol] + Formic acid [extracellular space]. Major Facilitator (Mfs) Tcdb:2.A.1.13.1, encoded by SLC16A1. MetaNetX MNXR105997.
- Acetic acid [extracellular space] + Formic acid [cytosol] ⇌ Acetic acid [cytosol] + Formic acid [extracellular space]. Major Facilitator (Mfs) Tcdb:2.A.1.13.1, encoded by SLC16A1. MetaNetX MNXR106012.
- Acetic acid [extracellular space] + L-Lactic acid [cytosol] ⇌ Acetic acid [cytosol] + L-Lactic acid [extracellular space]. Major Facilitator (Mfs) Tcdb:2.A.1.13.1, encoded by SLC16A1. MetaNetX MNXR106014.
- L-Lactic acid [cytosol] + Pyruvic acid [extracellular space] ⇌ Pyruvic acid [cytosol] + L-Lactic acid [extracellular space]. Major Facilitator (Mfs) Tcdb:2.A.1.13.1, encoded by SLC16A1. MetaNetX MNXR105999.
- Sodium [extracellular space] + L-Lactic acid [extracellular space] ⇌ Sodium [cytosol] + L-Lactic acid [cytosol]. Lactate Transport by Smct1, encoded by SLC5A8. MetaNetX MNXR101279.
- (R)-3-Hydroxybutyric acid [cytosol] + L-Lactic acid [extracellular space] ⇌ (R)-3-Hydroxybutyric acid [extracellular space] + L-Lactic acid [cytosol]. Major Facilitator (Mfs) Tcdb:2.A.1.13.1, encoded by SLC16A1. MetaNetX MNXR106031.
- (R)-3-Hydroxybutyric acid [cytosol] + Pyruvic acid [extracellular space] ⇌ Pyruvic acid [cytosol] + (R)-3-Hydroxybutyric acid [extracellular space]. Major Facilitator (Mfs) Tcdb:2.A.1.13.1, encoded by SLC16A1. MetaNetX MNXR106002.
- L-Dopa [extracellular space] + L-Leucine [cytosol] → L-Dopa [cytosol] + L-Leucine [extracellular space]. "Transport of 3, 4-Dihydroxy-L-Phenylalanine by Lat1 in Association with 4F2Hc, Across the Apical Surface of the Membranes", encoded by SLC7A5 and SLC3A2. MetaNetX MNXR94837.
- Putrescine [extracellular space] ⇌ Putrescine [cytosol]. Diffusion of Putriscine into the Endothelial Cells, no gene assigned.
- Citrulline [cytosol] ⇌ Citrulline [extracellular space]. Amino Acid-Polyamine-Organocation (Apc) Tcdb:2.A.3.3.2, encoded by SLC7A2. MetaNetX MNXR96735.
- L-Histidine [extracellular space] → L-Histidine [cytosol]. L-Histidine Transport via Diffusion (Extracellular to Cytosol), encoded by SLC38A4. MetaNetX MNXR100649.
- Sodium [extracellular space] + L-Serine [extracellular space] → Sodium [cytosol] + L-Serine [cytosol]. L-Serine via Sodium Symport, encoded by SLC38A1 or SLC6A14 or SLC38A2 or SLC38A4 or (SLC6A19 and CLTRN) or (SLC6A19 and ACE2). MetaNetX MNXR104346.
- Sodium [extracellular space] + L-Methionine [extracellular space] → Sodium [cytosol] + L-Methionine [cytosol]. L-Methionine Transport in via Sodium Symport, encoded by SLC38A1 or SLC6A14 or SLC38A2 or SLC22A5 or (SLC6A19 and CLTRN) or (SLC6A19 and ACE2). MetaNetX MNXR101492.
- Sodium [extracellular space] + L-Glutamic acid [extracellular space] → Sodium [cytosol] + L-Glutamic acid [cytosol]. Major Facilitator (Mfs) Tcdb:2.A.18.6.3, encoded by SLC38A3.
- Orotic acid [extracellular space] ⇌ Orotic acid [cytosol]. Postulated Transport Reaction, no gene assigned. MetaNetX MNXR102230.
- H2O [cytosol] + ATP [cytosol] + Potassium [extracellular space] → ADP [cytosol] + Phosphate [cytosol] + Hydrogen Ion [extracellular space] + Potassium [cytosol]. H+/K+ Gastric/Non-Gastric P-ATPase And ABC ATPase (EC 3.6.3.10, 3.6.3.12), encoded by ATP4A and ATP4B. MetaNetX MNXR100657.
- Potassium [cytosol] → Potassium [extracellular space]. Transport of Potassium, encoded by (KCNJ8 and ABCC8) or (KCNJ8 and ABCC9) or (KCNJ11 and ABCC8) or (KCNJ11 and ABCC9).
- H2O [cytosol] + ATP [cytosol] + Sodium [cytosol] + Potassium [extracellular space] → Hydrogen Ion [cytosol] + ADP [cytosol] + Phosphate [cytosol] + Sodium [extracellular space] + Potassium [cytosol]. Na+/K+ Exchanging ATPase (EC 3.6.3.9), encoded by (ATP1B1 and ATP1A3) or (ATP1A2 and ATP1B4) or (ATP1B3 and ATP1A1) or (ATP1B1 and ATP1A4) or (ATP1B2 and ATP1A3) or (ATP1B2 and ATP1A1) or (ATP1B2 and ATP1A2) or (ATP1B1 and ATP1A1) or (ATP1B4 and ATP1A1) or (ATP1A4 and ATP1B4) or (ATP1B1 and ATP1A2).
- Sodium [extracellular space] + L-Glutamine [extracellular space] → Sodium [cytosol] + L-Glutamine [cytosol]. "Transport of L-Glutamine via Sodium Symport, Reversible", encoded by SLC38A1 or SLC6A14 or SLC38A2 or SLC38A4 or (SLC6A19 and CLTRN) or (SLC6A19 and ACE2). MetaNetX MNXR100261.
- D-Proline [cytosol] ⇌ D-Proline [extracellular space]. "D-Proline Transport, Extracellular", no gene assigned. MetaNetX MNXR103209.
- "3',8'-LD1" [extracellular space] ⇌ "3',8'-LD1" [cytosol]. Blood Group Intracellular Transport, no gene assigned. MetaNetX MNXR95284.
- Adenine [extracellular space] ⇌ Adenine [cytosol]. "Adenine Reversible Transport, Cytosol", encoded by SLC29A2. MetaNetX MNXR95445.
- Adenosine [extracellular space] ⇌ Adenosine [cytosol]. Adenosine Faciliated Transport in Cytosol, encoded by SLC29A2 or SLC29A1. MetaNetX MNXR95460.
- Sodium [extracellular space] + Adenosine [extracellular space] → Sodium [cytosol] + Adenosine [cytosol]. Adenosine Transport (Na/Adn Symport), encoded by SLC28A1 or SLC28A1 or SLC28A3 or SLC28A2. MetaNetX MNXR95462.
- Ascorbic acid [extracellular space] ⇌ Ascorbic acid [cytosol]. L-Ascorbate Transport via Facilitated Diffusion, no gene assigned. MetaNetX MNXR96048.
- H2O [cytosol] + ATP [cytosol] + Sodium [extracellular space] + Biotin [extracellular space] → Hydrogen Ion [cytosol] + ADP [cytosol] + Phosphate [cytosol] + Sodium [cytosol] + Biotin [cytosol]. Biotin Transport via Sodium Symport, encoded by SLC5A6. MetaNetX MNXR96336.
- Carbon monoxide [cytosol] ⇌ Carbon monoxide [extracellular space]. Transporter of Carbon Monoxide via Diffusion, no gene assigned. MetaNetX MNXR96863.
- Cytosine [extracellular space] ⇌ Cytosine [cytosol]. Cytosine Transport via Faciliated Diffusion, encoded by SLC29A2. MetaNetX MNXR96928.
- Chondroitin Sulfate C (GalNac6S-Glca) Proteoglycan [Golgi apparatus] → Chondroitin Sulfate C (GalNac6S-Glca) Proteoglycan [extracellular space]. "Chondroitin Sulfate C Transport, Golgi to Extracellular", no gene assigned. MetaNetX MNXR96932.
- Chondroitin Sulfate D (GlcNac6S-Glca2S) Proteoglycan [Golgi apparatus] → Chondroitin Sulfate D (GlcNac6S-Glca2S) Proteoglycan [extracellular space]. "Chondroitin Sulfate D Transport, Golgi to Extracellular", no gene assigned. MetaNetX MNXR96933.
- Cytidine [extracellular space] ⇌ Cytidine [cytosol]. Cytidine Faciliated Transport in Cytosol, encoded by SLC29A2 or SLC29A1. MetaNetX MNXR97043.
- Deoxyadenosine [extracellular space] ⇌ Deoxyadenosine [cytosol]. Deoxyadenosine Transport via Diffusion, encoded by SLC29A2. MetaNetX MNXR97081.
- Diglyceride [extracellular space] ⇌ Diglyceride [cytosol]. Diacylglycerol Transport, no gene assigned. MetaNetX MNXR97133.
- Deoxycytidine [extracellular space] ⇌ Deoxycytidine [cytosol]. Deoxycytidine Transport via Diffusion, encoded by SLC29A2. MetaNetX MNXR97208.
- Deoxyguanosine [extracellular space] ⇌ Deoxyguanosine [cytosol]. Deoyguanosine Transport via Diffusion, encoded by SLC29A2. MetaNetX MNXR97324.
- Dehydroascorbic acid [extracellular space] ⇌ Dehydroascorbic acid [cytosol]. Dehydroascorbate Transport (Uniport), encoded by SLC2A3 or SLC2A1 or SLC2A4. MetaNetX MNXR97356.
- Deoxyinosine [extracellular space] ⇌ Deoxyinosine [cytosol]. Deoxyinosine Transport via Diffusion, encoded by SLC29A2. MetaNetX MNXR97466.
- Deoxyuridine [extracellular space] ⇌ Deoxyuridine [cytosol]. Transport of Deoxyuridine via Diffusion, encoded by SLC29A2. MetaNetX MNXR97819.
- 2 Sodium [extracellular space] + Estrone sulfate [extracellular space] → 2 Sodium [cytosol] + Estrone sulfate [cytosol]. Transport of Estrone-3-Sulfate via Sodium Symport, encoded by SLC10A1. MetaNetX MNXR97962.
- Sodium [cytosol] + Palmitic acid [cytosol] ⇌ Sodium [extracellular space] + Palmitic acid [extracellular space]. Fatty Acid Electroneutral Transport, encoded by SLC27A1 or SLC27A4 or SLC27A1 or SLC27A3. MetaNetX MNXR99450.
- ATP [cytosol] + CoA [cytosol] + Palmitic acid [extracellular space] → AMP [cytosol] + Pyrophosphate [cytosol] + Palmityl-CoA [cytosol]. Transport of Hexadecanoate (EC 6.2.1.3), encoded by SLC27A4. MetaNetX MNXR102341.
- Sodium [cytosol] + Stearic acid [cytosol] ⇌ Sodium [extracellular space] + Stearic acid [extracellular space]. Fatty Acid Electroneutral Transport, encoded by SLC27A1 or SLC27A1. MetaNetX MNXR99452.
- Sodium [cytosol] + Arachidonic acid [cytosol] ⇌ Sodium [extracellular space] + Arachidonic acid [extracellular space]. Fatty Acid Electroneutral Transport, encoded by SLC27A5. MetaNetX MNXR99454.
- ATP [cytosol] + CoA [cytosol] + Arachidonic acid [extracellular space] → AMP [cytosol] + Pyrophosphate [cytosol] + Arachidonyl-CoA [cytosol]. Arachidonate (N-C18:1) Transport by FATP, encoded by SLC27A1 or SLC27A4.
- Sodium [cytosol] + Docosahexaenoic acid [cytosol] ⇌ Sodium [extracellular space] + Docosahexaenoic acid [extracellular space]. Fatty Acid Electroneutral Transport, encoded by SLC27A5 or SLC27A2. MetaNetX MNXR99456.
- Fe2+ [extracellular space] → Fe2+ [cytosol]. Transport of Iron (Fe2+), no gene assigned. MetaNetX MNXR99505.
- D-Fructose [extracellular space] ⇌ D-Fructose [cytosol]. Transport of D-Fructose via Uniport, encoded by SLC2A8 or SLC2A2 or SLC2A7 or SLC2A5 or SLC2A11. MetaNetX MNXR99663.
- Sodium [extracellular space] + D-Fructose [extracellular space] ⇌ Sodium [cytosol] + D-Fructose [cytosol]. D-Fructose Transport via Sodium Symport, encoded by SLC5A10 or SLC5A9. MetaNetX MNXR99665.
- (Gal)3 (Glc)1 (GlcNac)1 (LFuc)2 (Cer)1 [extracellular space] ⇌ (Gal)3 (Glc)1 (GlcNac)1 (LFuc)2 (Cer)1 [cytosol]. Blood Group Intracellular Transport, no gene assigned. MetaNetX MNXR99698.
- (Gal)6 (Glc)1 (GlcNac)3 (LFuc)2 (Cer)1 [extracellular space] ⇌ (Gal)6 (Glc)1 (GlcNac)3 (LFuc)2 (Cer)1 [cytosol]. Blood Group Intracellular Transport, no gene assigned. MetaNetX MNXR99970.
- Glucosamine [extracellular space] ⇌ Glucosamine [cytosol]. Glucosamine Transport (Uniport), encoded by SLC2A1 or SLC2A4 or SLC2A2. MetaNetX MNXR100035.
- 2 Sodium [extracellular space] + Glycocholic acid [extracellular space] → 2 Sodium [cytosol] + Glycocholic acid [cytosol]. Glycocholate Transport via Sodium Symport, encoded by SLC10A1 or SLC10A2. MetaNetX MNXR100071.
- Sodium [extracellular space] + Guanosine [extracellular space] → Sodium [cytosol] + Guanosine [cytosol]. Guanosine Transport in via Sodium Symport, encoded by SLC28A2 or SLC28A3. MetaNetX MNXR100435.
- Hydrogen peroxide [extracellular space] ⇌ Hydrogen peroxide [cytosol]. Hydrogen Peroxide Transport via Diffusion, no gene assigned. MetaNetX MNXR98640.
- Heparan Sulfate Proteoglycan [Golgi apparatus] → Heparan Sulfate Proteoglycan [extracellular space]. "Heparan Sulfate Transport, Golgi to Extracellular", no gene assigned. MetaNetX MNXR100739.
- Inosine [extracellular space] ⇌ Inosine [cytosol]. Transport of Inosine (Diffusion), encoded by SLC29A2 or SLC29A1. MetaNetX MNXR100849.
- Sodium [extracellular space] + Inosine [extracellular space] → Sodium [cytosol] + Inosine [cytosol]. Transport of Inosine via Sodium Symport, encoded by SLC28A2 or SLC28A3. MetaNetX MNXR100851.
- Sodium [extracellular space] + myo-Inositol [extracellular space] ⇌ Sodium [cytosol] + myo-Inositol [cytosol]. Transport of Inositol via Sodium Symport, encoded by SLC5A3. MetaNetX MNXR100840.
- 2 Sodium [extracellular space] + myo-Inositol [extracellular space] ⇌ 2 Sodium [cytosol] + myo-Inositol [cytosol]. Inositol Transport via Sodium Symport, encoded by SLC5A11. MetaNetX MNXR100847.
- Keratan Sulfate Ii (Core 2-Linked) [Golgi apparatus] → Keratan Sulfate Ii (Core 2-Linked) [extracellular space]. "Keratan Sulfate Ii (Core2) Transport, Golgi to Extracellular", no gene assigned. MetaNetX MNXR100943.
- Alpha-Linolenic acid [extracellular space] ⇌ Alpha-Linolenic acid [cytosol]. Fatty Acid Transport via Diffusion, encoded by SLC27A5. MetaNetX MNXR101110.
- Monoacylglycerol 2 [extracellular space] ⇌ Monoacylglycerol 2 [cytosol]. Monoacylglycerol 2 Transport, no gene assigned. MetaNetX MNXR101333.
- D-Maltose [extracellular space] ⇌ D-Maltose [cytosol]. Maltose Transport (Uniport), encoded by SLC2A3. MetaNetX MNXR101364.
- D-Mannose [extracellular space] ⇌ D-Mannose [cytosol]. Mannose Transport (Uniport), encoded by SLC2A1 or SLC2A3 or SLC2A2. MetaNetX MNXR101402.
- Sodium [extracellular space] + D-Mannose [extracellular space] ⇌ Sodium [cytosol] + D-Mannose [cytosol]. D-Mannose Transport via Sodium Symport, encoded by SLC5A10 or SLC5A9. MetaNetX MNXR101404.
- Methanol [extracellular space] ⇌ Methanol [cytosol]. Methanol Diffusion, no gene assigned. MetaNetX MNXR101464.
- Sodium [extracellular space] ⇌ Sodium [cytosol]. Sodium Transport (Uniport), encoded by SLC5A3 or SLC5A1 or SLC5A5. MetaNetX MNXR101804.
- Sodium [cytosol] + Ammonia [extracellular space] ⇌ Ammonia [cytosol] + Sodium [extracellular space]. Sodium/Ammonium Proton Antiporter, encoded by SLC9A1 or SLC9A3 or SLC9A2. MetaNetX MNXR101916.
- Nitric oxide [extracellular space] ⇌ Nitric oxide [cytosol]. Transport of Nitric Oxide (Diffusion), no gene assigned. MetaNetX MNXR101998.
- Superoxide [cytosol] ⇌ Superoxide [extracellular space]. "Transport of peroxide Anion via Diffusion, Extracellular", no gene assigned. MetaNetX MNXR102089.
- Ornithine [extracellular space] → Ornithine [cytosol]. Ornithine Transport via Diffusion (Extracellular to Cytosol) (EC 1.8.1.4), encoded by SLC7A2 or SLC7A1 or SLC7A3.
- Phosphatidylethanolamine [extracellular space] ⇌ Phosphatidylethanolamine [cytosol]. Phosphatidylethanolamine Transport, no gene assigned. MetaNetX MNXR102505.
- Phosphatidylserine [extracellular space] ⇌ Phosphatidylserine [cytosol]. Transport of Phosphatidylserine, no gene assigned. MetaNetX MNXR103316.
- R Total 2 Position [extracellular space] ⇌ R Total 2 Position [cytosol]. Rtotal2 Transport, no gene assigned. MetaNetX MNXR104102.
- Triglyceride [extracellular space] ⇌ Triglyceride [cytosol]. Triacylglycerol Transport, no gene assigned. MetaNetX MNXR104712.
- Thymidine [extracellular space] → Thymidine [cytosol]. Thymd Transport, encoded by SLC29A2 or SLC29A1. MetaNetX MNXR104821.
- Thymine [extracellular space] ⇌ Thymine [cytosol]. Thymine Reversible Transport via Faciliated Diffusion, encoded by SLC29A2. MetaNetX MNXR104853.
- Uracil [extracellular space] ⇌ Uracil [cytosol]. Uracil Transport via Faciliated Diffusion, encoded by SLC29A2. MetaNetX MNXR105147.
- Uric acid [cytosol] → Uric acid [extracellular space]. Urate Export from Cytosol, no gene assigned. MetaNetX MNXR105145.
- Uridine [extracellular space] ⇌ Uridine [cytosol]. Uridine Faciliated Transport in Cytosol, encoded by SLC29A2 or SLC29A1. MetaNetX MNXR105165.
- Sodium [extracellular space] + Uridine [extracellular space] → Sodium [cytosol] + Uridine [cytosol]. Uridine Transport in via Sodium Symport, encoded by SLC28A1 or SLC28A1 or SLC28A3 or SLC28A2. MetaNetX MNXR105167.
- Vitamin D3 [cytosol] → Vitamin D3 [extracellular space]. Vitamin D3 Release, no gene assigned. MetaNetX MNXR105203.
- "(24S)-7Alpha,24-Dihydroxycholesterol" [cytosol] ⇌ "(24S)-7Alpha,24-Dihydroxycholesterol" [extracellular space]. 24 Trihydroxy Cholesterol Transport, no gene assigned. MetaNetX MNXR105239.
- "7-a,27-Dihydroxycholesterol" [cytosol] ⇌ "7-a,27-Dihydroxycholesterol" [extracellular space]. 27 Trihydroxy Cholesterol Transport, no gene assigned. MetaNetX MNXR105241.
- Pyridoxal 5'-phosphate [extracellular space] ⇌ Pyridoxal 5'-phosphate [cytosol]. Diffusion, no gene assigned. MetaNetX MNXR103359.
- Sodium [extracellular space] + Deoxyguanosine [extracellular space] → Sodium [cytosol] + Deoxyguanosine [cytosol]. Concentrative Nucleoside Transporter (Cnt) Tcdb:2.A.41.2.4, encoded by SLC28A2 or SLC28A3. MetaNetX MNXR105435.
- ATP [cytosol] ⇌ ATP [extracellular space]. ATP Exporter (ATP-E) Tcdb:9.A.6.1.1, no gene assigned. MetaNetX MNXR96140.
- Sodium [extracellular space] + Deoxyinosine [extracellular space] → Sodium [cytosol] + Deoxyinosine [cytosol]. Concentrative Nucleoside Transporter (Cnt) Tcdb:2.A.41.2.4, encoded by SLC28A2 or SLC28A3. MetaNetX MNXR106296.
- 1.5 Sodium [extracellular space] + Phosphate [extracellular space] ⇌ Phosphate [cytosol] + 1.5 Sodium [cytosol]. Phosphate Transport In/Out via Na+ Symporter, encoded by SLC20A1 or SLC20A2. MetaNetX MNXR102875.
- ATP [cytosol] + CoA [cytosol] + Linoleic acid [extracellular space] → AMP [cytosol] + Pyrophosphate [cytosol] + Linoleoyl-CoA [cytosol]. Uptake of Linoleic Acid, encoded by SLC27A4. MetaNetX MNXR101075.
- Phosphatidylcholine [cytosol] → Phosphatidylcholine [extracellular space]. Transport of Phosphatidylcholine, no gene assigned.
- H2O [cytosol] + ATP [cytosol] + 2 Sodium [extracellular space] + Biotin [extracellular space] → Hydrogen Ion [cytosol] + ADP [cytosol] + Phosphate [cytosol] + 2 Sodium [cytosol] + Biotin [cytosol]. Biotin Transport via Sodium Symport, encoded by SLC5A6.
- H2O + Cholesterol Ester → Hydrogen Ion + Cholesterol + R Total in the extracellular space. Hydrolysis of Cholesterol Ester by Cholesterol Esterase, encoded by LIPA.
- ATP [cytosol] + CoA [cytosol] + R Total [extracellular space] → AMP [cytosol] + Pyrophosphate [cytosol] + R Total Coenzyme A [cytosol]. Uptake of Rtotal, encoded by SLC27A4. MetaNetX MNXR104109.
- Cholesterol [extracellular space] ⇌ Cholesterol [cytosol]. Vesicular Transport, no gene assigned.
- H2O [cytosol] + ATP [cytosol] + Cholesterol [cytosol] → Hydrogen Ion [cytosol] + ADP [cytosol] + Phosphate [cytosol] + Cholesterol [extracellular space]. Cholesterol Efflux (ATP Depedent), encoded by STARD3. MetaNetX MNXR96713.
- Glycerol [extracellular space] ⇌ Glycerol [cytosol]. Difussion of Glycerol Accross the Brush Border Membrane, no gene assigned.
- H2O [extracellular space] + Glycerol [extracellular space] ⇌ H2O [cytosol] + Glycerol [cytosol]. Water And Glycerol Transport by Aqp, encoded by AQP3 or AQP7 or AQP9 or AQP10.
- Heme [cytosol] → Heme [extracellular space]. Release of Heme into the Blood, encoded by SLC46A1 or FLVCR1.
- QH2 [cytosol] ⇌ QH2 [extracellular space]. Transport of Ubiquinol into Lymph, no gene assigned. MetaNetX MNXR103390.
- ATP [cytosol] + CoA [cytosol] + R Total 2 Position [extracellular space] → AMP [cytosol] + Pyrophosphate [cytosol] + R Total 2 Coenzyme A [cytosol]. Uptake of Rtotal2, encoded by SLC27A4. MetaNetX MNXR104101.
- 4-Hydroxyphenylpyruvic acid [extracellular space] ⇌ 4-Hydroxyphenylpyruvic acid [cytosol]. Transport of 3- (4-Hydroxyphenyl)Pyruvate, no gene assigned. MetaNetX MNXR94846.